Lactobacillus plantarum strain Nizo2806 (Tjmoutinho/Lactobacillus): Propanoate metabolism
Organism: Lactiplantibacillus plantarum
8 reactions and 13 genes.
The model file names no subsystems; reactions are grouped by the subsystem or pathway that their identifiers have in BiGG, VMH, KEGG or MetaCyc, so a group may be only a fragment of its pathway.

reaction | equation | compartment | EC | gene rule | PMID
rxn00678_c: (S)-2-Methyl-3-oxopropanoyl-CoA:pyruvate carboxyltransferase | Pyruvate + D-methylmalonyl-CoA <-> Oxaloacetate + Propionyl-CoA | cytosol | 2.1.3.1 | 1590_._218_._peg_._2058 | -
rxn00258_c: Malonyl-CoA:pyruvate carboxytransferase | Pyruvate + Malonyl-CoA <-> Acetyl-CoA + Oxaloacetate | cytosol | 2.1.3.1 | 1590_._218_._peg_._2058 | -
rxn04794_c: propanoyl-CoA:formate C-propanoyltransferase | CoA + 2-Oxobutyrate <-> Formate + Propionyl-CoA | cytosol | 2.3.1.-, 2.3.1.54 | 1590_._218_._peg_._1575 | -
rxn00670_c: propanoyl-CoA:phosphate propanoyltransferase | Phosphate + Propionyl-CoA <-> CoA + Propionyl phosphate | cytosol | 2.3.1.-, 2.3.1.222, 2.3.1.8 | 1590_._218_._peg_._1701 | -
rxn00985_c: ATP:propanoate phosphotransferase | ATP + Propionate <-> ADP + Propionyl phosphate | cytosol | 2.7.2.1, 2.7.2.15 | 1590_._218_._peg_._2284 or 1590_._218_._peg_._2363 or 1590_._218_._peg_._2636 | -
rxn00532_c: 3-oxopropanoate:NADP+ oxidoreductase (CoA-malonylating) | NADP + CoA + 3-Oxopropanoate <-> NADPH + H+ + Malonyl-CoA | cytosol | 1.2.1.-, 1.2.1.18, 1.2.1.75 | 1590_._218_._peg_._2154 | -
rxn01710_c: Propane-1,3-diol:NAD+ 1-oxidoreductase | NADH + H+ + Propanal <-> NAD + Optal | cytosol | 1.1.1.1, 1.1.1.202 | 1590_._218_._peg_._1400 | -
rxn00741_c: 2-Hydroxybutyrate:NAD+ oxidoreductase | NAD + 2-Hydroxybutyrate <-> NADH + H+ + 2-Oxobutyrate | cytosol | 1.1.1.27 | 1590_._218_._peg_._1088 or 1590_._218_._peg_._1953 or 1590_._218_._peg_._2407 or 1590_._218_._peg_._2537 or 1590_._218_._peg_._569 | -